SRR9205890.asm1 (Gibbons-Lab/2021_microbiome_course_data): Mannan Metabolism
Organism: an organism or community that the file does not name
7 reactions and 1 gene.
The model file names no subsystems; reactions are grouped by the subsystem or pathway that their identifiers have in BiGG, VMH, KEGG or MetaCyc, so a group may be only a fragment of its pathway.

1. Hydrolysis of galactomannan (GALMAN4)
   Galactomannan(n=4 repeat units mannose, alpha-1,4 man) + 3 H2O -> D-Galactose + 3 D-Mannose  (cytosol)
   Genes: k141_20_18

2. Hydrolysis of galactomannan (GALMAN6)
   Galactomannan(n=6 repeat units mannose, alpha-1,4 man) + 5 H2O -> 2 D-Galactose + 4 D-Mannose  (cytosol)
   Genes: k141_20_18

3. Hydrolysis of glucomannan (GLCMAN4)
   Glucomannan (n=4 repeat units, glc beta-1,4 man) + 3 H2O -> D-Glucose + 3 D-Mannose  (cytosol)
   Genes: k141_20_18

4. Hydrolysis of glucomannan (GLCMAN6)
   Glucomannan (n=6 repeat units, glc beta-1,4 man) + 5 H2O -> 2 D-Glucose + 4 D-Mannose  (cytosol)
   Genes: k141_20_18

5. Mannase (MANA3)
   H2O + Mannotetraose -> D-Mannose + Mannotriose (beta-1,4)  (cytosol)
   Genes: k141_20_18

6. Mannase (MANA2)
   H2O + Mannotriose (beta-1,4) -> D-Mannose + Mannobiose (beta-1,4)  (cytosol)
   Genes: k141_20_18

7. Mannase (MANA1)
   H2O + Mannobiose (beta-1,4) -> 2 D-Mannose  (cytosol)
   Genes: k141_20_18